Nicotinate and nicotinamide metabolism in an organism or community that the file does not name
Subsystem of SRR9275163.asm1 (Gibbons-Lab/2021_microbiome_course_data), a genome-scale metabolic model of an organism or community that the file does not name. It holds 3 reactions and 2 genes.
The model file names no subsystems; reactions are grouped by the subsystem or pathway that their identifiers have in BiGG, VMH, KEGG or MetaCyc, so a group may be only a fragment of its pathway.

1. L-aspartate oxidase (ASPO2), EC 1.4.1.21
   L-Aspartate + NAD+ -> 2 H+ + Iminoaspartate + NADH  (cytosol)
   Genes: k141_32_78

2. L-aspartate oxidase (ASPO2y), EC 1.4.1.21
   L-Aspartate + NADP+ -> 2 H+ + Iminoaspartate + NADPH  (cytosol)
   Genes: k141_32_78

3. NAPRTase (rev) (NAPRT), EC 2.4.2.11
   H+ + Nicotinate + 5-Phospho-alpha-D-ribose 1-diphosphate <-> Nicotinate D-ribonucleotide + Diphosphate  (cytosol)
   Genes: k141_47_30

Genes: k141_32_78, k141_47_30